One subsystem of AGORA2 Streptococcus mutans SM1, a genome-scale metabolic model of Streptococcus mutans SM1, version 2.01: 14 reactions and 18 genes.

reaction | equation | compartment | EC | gene rule | PMID
N-Acetylglucosamine Kinase | N-acetyl-D-glucosamine + ATP → N-acetyl-D-glucosamine 6-phosphate(2-) + ADP + proton | cytosol | 2.7.1.59 | - | -
Phosphoacetylglucosamine Mutase | N-acetyl-D-glucosamine 6-phosphate(2-) ⇌ N-Acetyl-D-glucosamine 1-phosphate | cytosol | 5.4.2.3 | SMU98_RS03635 or WP_002307289.1 | -
UDP-N-Acetylglucosamine Diphosphorylase | N-Acetyl-D-glucosamine 1-phosphate + proton + UTP → Diphosphate + UDP-N-acetyl-alpha-D-glucosamine(2-) | cytosol | 2.7.7.23 | 857108.3.703_5_4.peg | -
UDP-N-acetylglucosamine 2-epimerase | UDP-N-acetyl-alpha-D-glucosamine(2-) ⇌ UDP-N-acetyl-D-mannosamine | cytosol | 5.1.3.14 | SMU98_RS03290 or wecB [WP_002263104.1] | -
beta-1,4-N-acetylmannosaminyltransferase | UDP-N-acetyl-D-mannosamine + Undecaprenyl diphospho N-acetyl-glucosamine ⇌ N-Acetyl-beta-D-mannosaminyl-1,4-N-acetyl-D- glucosaminyldiphosphoundecaprenol + proton + UDP | cytosol | 2.4.1.187 | - | -
UDP-N-acetyl-D-glucosamine 2-epimerase (Hydrolysis) | Water + UDP-N-acetyl-alpha-D-glucosamine(2-) ⇌ N-acetyl-D-mannosamine + proton + UDP | cytosol | 3.2.1.183, 5.1.3.14, 5.1.3.7 | SMU98_RS03290 or wecB [WP_002263104.1] | -
N-acetylneuraminate synthase | N-acetyl-D-mannosamine + Water + Phosphoenolpyruvate → N-acetylneuraminate + hydrogenphosphate | cytosol | 2.5.1.56, 4.1.3.19 | WP_002307712.1 | -
UDP-N-Acetylglucosamine 4-Epimerase | UDP-N-acetyl-alpha-D-glucosamine(2-) ⇌ UDP-N-acetyl-D-galactosamine(2-) | cytosol | 5.1.3.7 | SMU98_RS01275 or WP_002307653.1 or SMU98_RS09265 | -
UDP-N-acetylglucosamine 1-carboxyvinyltransferase (EC 2.5.1.7) | Phosphoenolpyruvate + UDP-N-acetyl-alpha-D-glucosamine(2-) ⇌ hydrogenphosphate + UDP-N-acetyl-3-O-(1-carboxyvinyl)-D-glucosamine | cytosol | 2.5.1.7 | SMU98_RS02985 or WP_002266964.1 or murA [WP_002262937.1] or SMU98_RS00800 | -
N-Acetylglucosamine-6-Phosphate Deacetylase | N-acetyl-D-glucosamine 6-phosphate(2-) + Water → Acetate + D-Glucosamine 6-phosphate | cytosol | 3.5.1.25 | SMU98_RS01070 or WP_032536011.1 | -
Glucosamine-6-Phosphate Deaminase | D-Glucosamine 6-phosphate + Water → D-Fructose 6-phosphate + Ammonium | cytosol | 3.5.99.6 | SMU98_RS01545 or WP_002265393.1 | -
Glutamine-Fructose-6-Phosphate Transaminase | D-Fructose 6-phosphate + L-glutamine → D-Glucosamine 6-phosphate + L-glutamate | cytosol | 2.6.1.16 | 857108.3.455.peg | -
N-Acetylneuraminate 9-Phosphate Pyruvate-Lyase (Pyruvate-Phosphorylating) | N-acetyl-D-mannosamine 6-phosphate(2-) + Water + Phosphoenolpyruvate → N-Acetylneuraminate 9-phosphate + hydrogenphosphate | cytosol | 2.5.1.57 | WP_002307712.1 | -
UDPglucosamine 4-epimerase | UDP-glucosamine ⇌ UDP-galactosamine | cytosol | - | WP_002307653.1 or SMU98_RS09265 or SMU98_RS01275 | -

Subsystem: Aminosugar metabolism